One subsystem of EMBL GEMs Streptococcus gallolyticus subsp gallolyticus DSM 16831, a genome-scale metabolic model of Streptococcus gallolyticus subsp gallolyticus DSM 16831: 3 reactions and 1 gene.
The model file names no subsystems; reactions are grouped by the subsystem or pathway that their identifiers have in BiGG, VMH, KEGG or MetaCyc, so a group may be only a fragment of its pathway.

1. D Fructose 1 phosphate D glyceraldehyde 3 phosphate lyase, EC 4.1.2.13
   D-Fructose 1-phosphate <=> Dihydroxyacetone phosphate + D-Glyceraldehyde  (cytosol)
   Genes: FOC63_RS05465

2. L-rhamnose transport via proton symport
   H+ [extracellular space] + L-Rhamnose [extracellular space] => H+ [cytosol] + L-Rhamnose [cytosol]

3. D sorbitol dehydrogenase  D fructose producing, EC 1.1.1.15
   NAD+ + D-Sorbitol => D-Fructose + H+ + NADH  (cytosol)

Subsystem: Fructose and mannose metabolism